Ascorbate and aldarate metabolism in Shigella boydii Sb227
Subsystem of Shigella boydii Sb227_GCF_000012025.1.seed (wupeng1998/PEAR), a genome-scale metabolic model of Shigella boydii Sb227. It holds 5 reactions and 3 genes.
The model file names no subsystems; reactions are grouped by the subsystem or pathway that their identifiers have in BiGG, VMH, KEGG or MetaCyc, so a group may be only a fragment of its pathway.

reaction | equation | compartment | EC | gene rule | PMID
D-glucarate hydro-lyase | D-Glucarate -> H2O + 2-Dehydro-3-deoxy-D-glucarate | cytosol | 4.2.1.40 | WP_000098227.1 | -
rxn02346 | Pyruvate + Tartronate semialdehyde <-> 2-Dehydro-3-deoxy-D-glucarate | cytosol | 4.1.2.20 | WP_001058227.1 | -
L-ascorbate 6-phosphate lactonase | H2O + L-Ascorbate 6-phosphate -> 3-keto-L-gulonate-6-phosphate | cytosol | 3.1.1.- | WP_004988497.1 | -
D-Glucarate hydro-lyase | D-Glucarate -> H2O + 5-Dehydro-4-deoxy-D-glucarate | cytosol | 4.2.1.40 | WP_000098227.1 | -
5-Dehydro-4-deoxy-D-glucarate tartronate-semialdehyde-lyase | 5-Dehydro-4-deoxy-D-glucarate <-> Pyruvate + Tartronate semialdehyde | cytosol | 4.1.2.20 | WP_001058227.1 | -